Toluene degradation in Pseudomonas putida KT2440
Subsystem of RA3 (SystemsBioinformatics/pub-data), a genome-scale metabolic model of Pseudomonas putida KT2440. It holds 10 reactions and 9 genes.

reaction | equation | compartment | EC | gene rule | PMID
R01293: 4-hydroxybenzaldehyde:NAD+ oxidoreductase | H2O + NAD+ + 4-Hydroxybenzaldehyde <=> NADH + H+ + 4-Hydroxybenzoate | system | 1.2.1.28, 1.2.1.64 | PP_3357 or PP_5258 | -
R01419: Benzaldehyde:NAD+ oxidoreductase | H2O + NAD+ + Benzaldehyde <=> NADH + H+ + Benzoate | system | 1.2.1.28 | PP_3357 or PP_5258 | -
R05299: 4-Methylcatechol:oxygen 1,2-oxidoreductase(decyclizing) | Oxygen + 4-Methylcatechol <=> 3-Methyl-cis,cis-hexadienedioate | system | 1.13.11.1 | PP_3713 or PP_3166 | -
R05300: 4-Methylmuconolactone lyase (decyclizing) | 4-Methylmuconolactone <=> 3-Methyl-cis,cis-hexadienedioate | system | 5.5.1.1 | PP_3715 | -
R09229: muconate cycloisomerase | 3-Methyl-cis,cis-hexadienedioate <=> 3-Methylmuconolactone | system | 5.5.1.1 | PP_3715 | -
R05588: rxn03868 | Succinyl-CoA + Benzylsuccinate <=> Succinate + Benzylsuccinyl-CoA | system | 2.8.3.15 | PP_1475 or PP_0159 or PP_3001 or PP_3393 | -
R07667: 3-hydroxybenzaldehyde:NAD+ oxidoreductase | H2O + NAD+ + 3-Hydroxybenzaldehyde <=> NADH + H+ + 3-Hydroxybenzoate | system | 1.2.1.28, 1.2.1.64 | PP_3357 or PP_5258 | -
R09215: chloromuconate chloromuconate | 3,5-Dichloro-2-methylmuconate <=> 3,5-Dichloro-2-methylmuconolactone | system | 5.5.1.7 | PP_3715 | -
R09217: chloromuconate cycloisomerase | 3,5-Dichloro-2-methylmuconolactone <=> Hydrochloric acid + 3-Chloro-2-methyldienelactone | system | 5.5.1.7 | PP_3715 | -
R09221: chloromuconate cycloisomerase | 3,5-Dichloro-2-methylmuconate <=> Hydrochloric acid + 2-Chloro-5-methyl-cis-dienelactone | system | 5.5.1.7 | PP_3715 | -

Genes: PP_3357, PP_5258, PP_3713, PP_3166, PP_3715, PP_1475, PP_0159, PP_3001, PP_3393